One subsystem of iPfu, Genome-scale metabolic model of Pyrococcus furiosus Strain DSM 3638 (zhanglab/GEM-iPfu), a genome-scale metabolic model of an organism or community that the file does not name: 5 reactions and 4 genes.

reaction | equation | compartment | EC | gene rule | PMID
5-phosphoribosylamine:diphosphate phospho-alpha-D-ribosyltransferase (glutamate-amidating) | H2O + L-Glutamine (Gln-L) + 5-Phospho-alpha-D-ribose 1-diphosphate (PRPP) → Diphosphate + L-Glutamic acid (Glu-L) + 5-Phospho-beta-D-ribosylamine (Pram) | cytosol | 2.4.2.14 | PF0154 | -
L-Glutamate:NADP+ oxidoreductase (deaminating) | H2O + NADP + L-Glutamic acid (Glu-L) ⇌ NADPH + Ammonia + 2-Oxoglutarate (Akg) + Proton (H+) | cytosol | 1.4.1.3, 1.4.1.4, 1.4.1.13 | PF1602 | 1765079, 8406037
4-aminobutanoate:omega-aminotransferase (GABA-AT) | 2-Oxoglutarate (Akg) + 4-Aminobutanoate ⇌ L-Glutamic acid (Glu-L) + Succinic semialdehyde | cytosol | 2.6.1.19 | PF1421 | -
L-Glutamate:tRNA(Gln) ligase (AMP-forming) | ATP + L-Glutamic acid (Glu-L) + tRNA(Gln) ⇌ Diphosphate + AMP + L-glutaminyl-tRNA(gln) | cytosol | 6.1.1.24 | PF1753 | -
L-glutamate:tRNA(Glu) ligase (AMP-forming) | ATP + L-Glutamic acid (Glu-L) + tRNA(Glu) ⇌ Diphosphate + AMP + L-Glutamyl-tRNA(Glu) | cytosol | 6.1.1.17, 6.1.1.24 | PF1753 | -

Subsystem: "Glutamate metabolism"